Valine, leucine and isoleucine degradation in Limosilactobacillus secaliphilus
Subsystem of Lactobacillus secaliphilus strain DSM 17896 (Tjmoutinho/Lactobacillus), a genome-scale metabolic model of Limosilactobacillus secaliphilus. It holds 5 reactions and 2 genes.
The model file names no subsystems; reactions are grouped by the subsystem or pathway that their identifiers have in BiGG, VMH, KEGG or MetaCyc, so a group may be only a fragment of its pathway.

1. (2S,3S)-3-hydroxy-2-methylbutanoyl-CoA:NAD+ oxidoreductase (rxn02933_c), EC 1.1.1.178, 1.1.1.35
   NAD + 2-methyl-3-hydroxy-butyryl-CoA <=> NADH + H+ + 2-Methylacetoacetyl-CoA  (cytosol)
   Genes: 396268_._3_._peg_._1392 or 396268_._3_._peg_._1392

2. acetyl-CoA:propanoyl-CoA 2-C-acetyltransferase (rxn00676_c), EC 2.3.1.16, 2.3.1.9
   Acetyl-CoA + Propionyl-CoA <=> CoA + 2-Methylacetoacetyl-CoA  (cytosol)
   Genes: 396268_._3_._peg_._534

3. L-Leucine:2-oxoglutarate aminotransferase (rxn00806_c), EC 2.6.1.42, 2.6.1.6, 2.6.1.67
   2-Oxoglutarate + L-Leucine => L-Glutamate + 4MOP  (cytosol)

4. (2S,3S)-3-Hydroxy-2-methylbutanoyl-CoA hydro-liase (rxn02934_c), EC 4.2.1.17
   2-methyl-3-hydroxy-butyryl-CoA => H2O + Tiglyl-CoA  (cytosol)

5. L-Isoleucine:2-oxoglutarate aminotransferase (rxn01575_c), EC 2.6.1.42
   2-Oxoglutarate + L-Isoleucine => L-Glutamate + 3MOP  (cytosol)